A KEGG organism pathway
Organism: Marinomonas primoryensis (Prokaryotes > Bacteria > other Gammaproteobacteria > Marinomonas)
The steps and any description are KEGG's general ones. This genome's genes are matched to them by orthology.

Reactions
- Sulfate => Adenylyl sulfate. ATP + Sulfate <=> Diphosphate + Adenylyl sulfate (R00529, EC 2.7.7.4). Catalysed by sulfate adenylyltransferase subunit 1: cysN (MP3633_1963); sulfate adenylyltransferase subunit 2: cysD (MP3633_1962).
- 3'-Phosphoadenylyl sulfate => Sulfite. Thioredoxin + 3'-Phosphoadenylyl sulfate <=> Thioredoxin disulfide + Sulfite + Adenosine 3',5'-bisphosphate (R02021, EC 1.8.4.8). Catalysed by phosphoadenosine phosphosulfate reductase: MP3633_1261.
- Sulfite => Hydrogen sulfide. Hydrogen sulfide + 3 NADP+ + 3 H2O <=> Sulfite + 3 NADPH + 3 H+ (R00858, EC 1.8.1.2). Catalysed by sulfite reductase (NADPH) hemoprotein beta-component: MP3633_2102.
- Hydrogen sulfide => L-Cysteine. O-Acetyl-L-serine + Hydrogen sulfide <=> L-Cysteine + Acetate (R00897, EC 2.5.1.47). Catalysed by cysteine synthase: MP3633_1720.

This pathway is Sulfur cycle - Marinomonas primoryensis.
KEGG pathway mpri01320
Class: Pathway map

Modules complete in this genome
- Cysteine biosynthesis, serine => cysteine (M00021)
